A KEGG organism pathway
Organism: Mycobacteroides chelonae (Prokaryotes > Bacteria > Actinomycetota > Mycobacteroides)
Genes are placed on KEGG's reference pathway by orthology. The organism may not use every step.
Only part of this genome's gene assignments is listed here. (part 2 of 2)

Further reactions
- 2-Phospho-D-glycerate <=> 3-Phospho-D-glycerate (R01518, EC 5.4.2.11). Catalysed by 2,3-bisphosphoglycerate-dependent phosphoglycerate mutase: gpmA (BB28_20855).
- alpha-D-Glucose 6-phosphate <=> beta-D-Fructose 6-phosphate (R02740, EC 5.3.1.9). Catalysed by glucose-6-phosphate isomerase: BB28_05245.
- Formate <=> CO2. Formate + NAD+ <=> H+ + CO2 + NADH (R00519, EC 1.17.1.9). Catalysed by formate dehydrogenase: BB28_04530.
- 3-Hydroxybenzoate <=> 2,5-Dihydroxybenzoate. 3-Hydroxybenzoate + Oxygen + NADH + H+ <=> 2,5-Dihydroxybenzoate + NAD+ + H2O (R02589, EC 1.14.13.24). Catalysed by 3-hydroxybenzoate 6-monooxygenase: BB28_01425.
- S-(Hydroxymethyl)glutathione <=> S-Formylglutathione. S-(Hydroxymethyl)glutathione + NAD+ <=> S-Formylglutathione + NADH + H+ (R06983, EC 1.1.1.284). Catalysed by S-(hydroxymethyl)glutathione dehydrogenase / alcohol dehydrogenase: BB28_23280.
- Methylamine <=> N-Methyl-L-glutamate. Methylamine + L-Glutamate <=> Ammonia + N-Methyl-L-glutamate (R01586, EC 2.1.1.21). Catalysed by methylamine---glutamate N-methyltransferase subunit C: BB28_24180.
- Coenzyme F420 <=> Reduced coenzyme F420. Coenzyme F420 + Hydrogen <=> Reduced coenzyme F420 (R03025, EC 1.12.98.1). Catalysed by coenzyme F420 hydrogenase subunit beta: BB28_08225.
- D-Gluconic acid <=> 6-Phospho-D-gluconate. ATP + D-Gluconic acid <=> ADP + 6-Phospho-D-gluconate (R01737, EC 2.7.1.12). Catalysed by gluconokinase: BB28_18580.
- L-2,4-Diaminobutanoate <=> 1,3-Diaminopropane. L-2,4-Diaminobutanoate <=> 1,3-Diaminopropane + CO2 (R07650, EC 4.1.1.86). Catalysed by L-2,4-diaminobutyrate decarboxylase: BB28_09160.
- Ectoine <=> 5-Hydroxyectoine. Ectoine + 2-Oxoglutarate + Oxygen <=> 5-Hydroxyectoine + Succinate + CO2 (R08050, EC 1.14.11.55). Catalysed by ectoine hydroxylase: BB28_11340.
- Pimeloyl-CoA <=> 6-Carboxyhex-2-enoyl-CoA. Pimeloyl-CoA + NAD+ <=> 6-Carboxyhex-2-enoyl-CoA + NADH + H+ (R05311, EC 1.3.1.62). Catalysed by pimeloyl-CoA dehydrogenase small subunit: BB28_12530.
- 3-Hydroxypimeloyl-CoA <=> 3-Oxopimeloyl-CoA. 3-Hydroxypimeloyl-CoA + NAD+ <=> 3-Oxopimeloyl-CoA + NADH + H+ (R05305, EC 1.1.1.35). Catalysed by 3-hydroxyacyl-CoA dehydrogenase / enoyl-CoA hydratase / 3-hydroxybutyryl-CoA epimerase: BB28_03965.
- 3-Oxopimeloyl-CoA <=> Glutaryl-CoA. 3-Oxopimeloyl-CoA + CoA <=> Glutaryl-CoA + Acetyl-CoA (R05586, EC 2.3.1.16). Catalysed by acetyl-CoA acyltransferase: BB28_04540.
- Urate <=> 5-Hydroxyisourate. Urate + Oxygen + H2O <=> 5-Hydroxyisourate + Hydrogen peroxide (R02106, EC 1.7.3.3). Catalysed by urate oxidase: BB28_14755.
- 5-Hydroxyisourate <=> 5-Hydroxy-2-oxo-4-ureido-2,5-dihydro-1H-imidazole-5-carboxylate. 5-Hydroxyisourate + H2O <=> 5-Hydroxy-2-oxo-4-ureido-2,5-dihydro-1H-imidazole-5-carboxylate (R06601, EC 3.5.2.17). Catalysed by 5-hydroxyisourate hydrolase: BB28_14760.
- (S)-Allantoin <=> Allantoate. (S)-Allantoin + H2O <=> Allantoate (R02425, EC 3.5.2.5). Catalysed by allantoinase: BB28_14785.
- Allantoate <=> (S)-Ureidoglycolate + Urea. Allantoate + H2O <=> (S)-Ureidoglycolate + Urea (R02422, EC 3.5.3.4). Catalysed by allantoicase: BB28_14810.
- Urea <=> HCO3- + Ammonia. Urea + 2 H2O <=> HCO3- + 2 Ammonia (R13420, EC 3.5.1.5). Catalysed by urease subunit alpha: ureC (BB28_12135); urease subunit beta: ureB (BB28_12130); urease subunit gamma: BB28_12125.
- Ammonia <=> L-Glutamine. ATP + L-Glutamate + Ammonia <=> ADP + Orthophosphate + L-Glutamine (R00253, EC 6.3.1.2). Catalysed by glutamine synthetase: BB28_10005, BB28_10060.
- (S)-Allantoin <=> (R)(-)-Allantoin (R03925, EC 5.1.99.3). Catalysed by allantoin racemase: BB28_14780.
- 1,3,7-Trimethyluric acid <=> 3,6,8-Trimethylallantoin. 1,3,7-Trimethyluric acid + Oxygen + 2 H2O <=> 3,6,8-Trimethylallantoin + CO2 + Hydrogen peroxide (R07981, EC 1.7.3.3). Catalysed by urate oxidase: BB28_14755.
- Acrylic acid <=> Acrylamide. Acrylic acid + Ammonia <=> Acrylamide + H2O (R05551, EC 3.5.1.4). Catalysed by amidase: BB28_03470, BB28_09105.
- 3'-Phosphoadenylyl sulfate <=> Adenylyl sulfate. 3'-Phosphoadenylyl sulfate + H2O <=> Adenylyl sulfate + Orthophosphate (R00508, EC 3.1.3.7). Catalysed by 3'(2'), 5'-bisphosphate nucleotidase: BB28_10585; bifunctional oligoribonuclease and PAP phosphatase NrnA: BB28_15825.
- O-Succinyl-L-homoserine + Hydrogen sulfide <=> L-Homocysteine + Succinate (R01288, EC 2.5.1.48, 2.5.1.-). Catalysed by cystathionine gamma-synthase: BB28_05950; O-succinylhomoserine sulfhydrylase: BB28_21860.
- Hydrogen sulfide <=> Polysulfide. n Hydrogen sulfide + n Quinone <=> Polysulfide + n Hydroquinone (R10152, EC 1.8.5.4). Catalysed by sulfide:quinone oxidoreductase: BB28_24125.
- Thiosulfate <=> Sulfite. Thiosulfate + Cyanide ion <=> Sulfite + Thiocyanate (R01931, EC 2.8.1.1). Catalysed by thiosulfate/3-mercaptopyruvate sulfurtransferase: BB28_03560.
- D-Glucose 1-phosphate <=> UDP-glucose. UTP + D-Glucose 1-phosphate <=> Diphosphate + UDP-glucose (R00289, EC 2.7.7.9). Catalysed by UTP--glucose-1-phosphate uridylyltransferase: BB28_05420.
- UDP-glucose <=> UDP-glucuronate. UDP-glucose + H2O + 2 NAD+ <=> UDP-glucuronate + 2 NADH + 2 H+ (R00286, EC 1.1.1.22). Catalysed by UDPglucose 6-dehydrogenase: BB28_22185.
- O-Phospho-L-serine <=> L-Serine. O-Phospho-L-serine + H2O <=> L-Serine + Orthophosphate (R00582, EC 3.1.3.3). Catalysed by phosphoserine phosphatase: BB28_17145.
- Ethanol <=> Acetaldehyde. Ethanol + NADP+ <=> Acetaldehyde + NADPH + H+ (R00746, EC 1.1.1.2). Catalysed by alcohol dehydrogenase (NADP+): BB28_07580, BB28_17205.
- Ethanol <=> Acetaldehyde. Ethanol + NAD+ <=> Acetaldehyde + NADH + H+ (R00754, EC 1.1.1.1). Catalysed by S-(hydroxymethyl)glutathione dehydrogenase / alcohol dehydrogenase: BB28_23280.
- D-Fructose 1-phosphate <=> Glycerone phosphate. D-Fructose 1-phosphate <=> Glycerone phosphate + D-Glyceraldehyde (R02568, EC 4.1.2.13). Catalysed by fructose-bisphosphate aldolase, class II: BB28_21940.
- beta-D-Glucose <=> beta-D-Glucose 6-phosphate. Polyphosphate + beta-D-Glucose <=> Polyphosphate + beta-D-Glucose 6-phosphate (R02187, EC 2.7.1.63). Catalysed by polyphosphate glucokinase: BB28_15125.
- alpha-D-Glucose <=> alpha-D-Glucose 6-phosphate. Polyphosphate + alpha-D-Glucose <=> Polyphosphate + alpha-D-Glucose 6-phosphate (R02189, EC 2.7.1.63). Catalysed by polyphosphate glucokinase: BB28_15125.
- D-Glucose 1-phosphate <=> alpha-D-Glucose 6-phosphate (R00959, EC 5.4.2.2). Catalysed by phosphoglucomutase: BB28_17605.
- Butanal <=> Butanoyl-CoA. Butanal + CoA + NAD+ <=> Butanoyl-CoA + NADH + H+ (R01172, EC 1.2.1.10). Catalysed by acetaldehyde dehydrogenase: BB28_02995.
- Cholesterol <=> Cholest-4-en-3-one. Cholesterol + Oxygen <=> Cholest-4-en-3-one + Hydrogen peroxide (R01459, EC 1.1.3.6). Catalysed by cholesterol oxidase: BB28_06095.
- Delta4-Dafachronic acid <=> (25S)-3-Oxocholest-4-en-26-oyl-CoA. ATP + Delta4-Dafachronic acid + CoA <=> AMP + Diphosphate + (25S)-3-Oxocholest-4-en-26-oyl-CoA (R10770, EC 6.2.1.42). Catalysed by 3-oxocholest-4-en-26-oate---CoA ligase: BB28_21435.
- (25S)-3-Oxocholest-4-en-26-oyl-CoA <=> 3-Oxocholest-4,24-dien-26-oyl-CoA. (25S)-3-Oxocholest-4-en-26-oyl-CoA + Acceptor <=> 3-Oxocholest-4,24-dien-26-oyl-CoA + Reduced acceptor (R13463, EC 1.3.99.-). Catalysed by 3-oxocholest-4-en-26-oyl-CoA dehydrogenase beta subunit: BB28_21415.
- (25R)-3-Oxocholest-4-en-26-oate <=> (25R)-3-Oxocholest-4-en-26-oyl-CoA. (25R)-3-Oxocholest-4-en-26-oate + ATP + CoA <=> (25R)-3-Oxocholest-4-en-26-oyl-CoA + AMP + Diphosphate (R13461, EC 6.2.1.42). Catalysed by 3-oxocholest-4-en-26-oate---CoA ligase: BB28_21435.
- Pyridoxine <=> Pyridoxal. Pyridoxine + NADP+ <=> Pyridoxal + NADPH + H+ (R01708, EC 1.1.1.65). Catalysed by pyridoxine 4-dehydrogenase: BB28_08455.
- L-Homoserine <=> O-Phospho-L-homoserine. ATP + L-Homoserine <=> ADP + O-Phospho-L-homoserine (R01771, EC 2.7.1.39). Catalysed by homoserine kinase: BB28_07140.
- O-Phospho-L-homoserine <=> L-Threonine. O-Phospho-L-homoserine + H2O <=> L-Threonine + Orthophosphate (R01466, EC 4.2.3.1). Catalysed by threonine synthase: BB28_07135.
- L-Homoserine <=> L-Aspartate 4-semialdehyde. L-Homoserine + NAD+ <=> L-Aspartate 4-semialdehyde + NADH + H+ (R01773, EC 1.1.1.3). Catalysed by homoserine dehydrogenase: BB28_07130.
- L-Homoserine <=> L-Aspartate 4-semialdehyde. L-Homoserine + NADP+ <=> L-Aspartate 4-semialdehyde + NADPH + H+ (R01775, EC 1.1.1.3). Catalysed by homoserine dehydrogenase: BB28_07130.
- L-Homoserine <=> O-Succinyl-L-homoserine. Succinyl-CoA + L-Homoserine <=> CoA + O-Succinyl-L-homoserine (R01777, EC 2.3.1.46). Catalysed by homoserine O-acetyltransferase/O-succinyltransferase: BB28_18855.
- Androstenedione <=> Androsta-1,4-diene-3,17-dione. Androstenedione + Acceptor <=> Androsta-1,4-diene-3,17-dione + Reduced acceptor (R09884, EC 1.3.99.4). Catalysed by 3-oxosteroid 1-dehydrogenase: BB28_00395.
- 3,4-Dihydroxy-9,10-secoandrosta-1,3,5(10)-triene-9,17-dione <=> 3-Hydroxy-5,9,17-trioxo-4,5:9,10-disecoandrosta-1(10),2-dien-4-oate. 3,4-Dihydroxy-9,10-secoandrosta-1,3,5(10)-triene-9,17-dione + Oxygen <=> 3-Hydroxy-5,9,17-trioxo-4,5:9,10-disecoandrosta-1(10),2-dien-4-oate (R04597, EC 1.13.11.25). Catalysed by 3,4-dihydroxy-9,10-secoandrosta-1,3,5(10)-triene-9,17-dione 4,5-dioxygenase: BB28_02790.
- 3-[(3aS,4S,7aS)-7a-Methyl-1,5-dioxo-octahydro-1H-inden-4-yl]propanoate <=> 3-[(3aS,4S,7aS)-7a-Methyl-1,5-dioxo-octahydro-1H-inden-4-yl]propanoyl-CoA. ATP + 3-[(3aS,4S,7aS)-7a-Methyl-1,5-dioxo-octahydro-1H-inden-4-yl]propanoate + CoA <=> AMP + Diphosphate + 3-[(3aS,4S,7aS)-7a-Methyl-1,5-dioxo-octahydro-1H-inden-4-yl]propanoyl-CoA (R10769, EC 6.2.1.41). Catalysed by HIP---CoA ligase: BB28_02845.
- 3-[(3aS,4S,7aS)-7a-Methyl-1,5-dioxo-octahydro-1H-inden-4-yl]propanoyl-CoA <=> 3-[(3aS,4S,5R,7aS)-5-Hydroxy-7a-methyl-1-oxooctahydro-1H-inden-4-yl]propanoyl-CoA (R13475, EC 1.1.-.-). Catalysed by hydroxylacyl dehydrogenase: BB28_02855.
- N-Succinyl-LL-2,6-diaminoheptanedioate <=> LL-2,6-Diaminoheptanedioate. N-Succinyl-LL-2,6-diaminoheptanedioate + H2O <=> Succinate + LL-2,6-Diaminoheptanedioate (R02734, EC 3.5.1.18). Catalysed by succinyl-diaminopimelate desuccinylase: BB28_06590.
- LL-2,6-Diaminoheptanedioate <=> meso-2,6-Diaminoheptanedioate (R02735, EC 5.1.1.7). Catalysed by diaminopimelate epimerase: BB28_15325.
- meso-2,6-Diaminoheptanedioate <=> L-Lysine. meso-2,6-Diaminoheptanedioate <=> L-Lysine + CO2 (R00451, EC 4.1.1.20). Catalysed by diaminopimelate decarboxylase: BB28_07125.
- L-Fuculose 1-phosphate <=> (S)-Lactaldehyde + Glycerone phosphate. L-Fuculose 1-phosphate <=> Glycerone phosphate + (S)-Lactaldehyde (R02262, EC 4.1.2.17). Catalysed by L-fuculose-phosphate aldolase: BB28_05235.
- 2-Carboxy-2,5-dihydro-5-oxofuran-2-acetate <=> 2-Oxo-2,3-dihydrofuran-5-acetate. 2-Carboxy-2,5-dihydro-5-oxofuran-2-acetate <=> 2-Oxo-2,3-dihydrofuran-5-acetate + CO2 (R03470, EC 4.1.1.44). Catalysed by 4-carboxymuconolactone decarboxylase: BB28_06060.
- D-Allose 6-phosphate <=> D-Allulose 6-phosphate (R09030, EC 5.3.1.6). Catalysed by ribose 5-phosphate isomerase B: BB28_08590.
- 3-Hydroxy-3-(4-methylpent-3-en-1-yl)glutaryl-CoA <=> 7-Methyl-3-oxo-6-octenoyl-CoA. 3-Hydroxy-3-(4-methylpent-3-en-1-yl)glutaryl-CoA <=> 7-Methyl-3-oxo-6-octenoyl-CoA + Acetate (R08090, EC 4.1.3.4). Catalysed by hydroxymethylglutaryl-CoA lyase: BB28_23690.
- 7-Methyl-3-oxo-6-octenoyl-CoA <=> 5-Methylhex-4-enoyl-CoA + Acetyl-CoA. 7-Methyl-3-oxo-6-octenoyl-CoA + CoA <=> 5-Methylhex-4-enoyl-CoA + Acetyl-CoA (R08091, EC 2.3.1.16). Catalysed by acetyl-CoA acyltransferase: BB28_04540.
- (2E)-5-Methylhexa-2,4-dienoyl-CoA <=> 3-Hydroxy-5-methylhex-4-enoyl-CoA. (2E)-5-Methylhexa-2,4-dienoyl-CoA + H2O <=> 3-Hydroxy-5-methylhex-4-enoyl-CoA (R08093, EC 4.2.1.17). Catalysed by enoyl-CoA hydratase: BB28_13665; 3-hydroxyacyl-CoA dehydrogenase / enoyl-CoA hydratase / 3-hydroxybutyryl-CoA epimerase: BB28_03965.
- 3-Hydroxy-5-methylhex-4-enoyl-CoA <=> 5-Methyl-3-oxo-4-hexenoyl-CoA. 3-Hydroxy-5-methylhex-4-enoyl-CoA + NAD+ <=> 5-Methyl-3-oxo-4-hexenoyl-CoA + NADH + H+ (R08094, EC 1.1.1.35). Catalysed by 3-hydroxyacyl-CoA dehydrogenase / enoyl-CoA hydratase / 3-hydroxybutyryl-CoA epimerase: BB28_03965.
- 5-Methyl-3-oxo-4-hexenoyl-CoA <=> 3-Methylcrotonyl-CoA. 5-Methyl-3-oxo-4-hexenoyl-CoA + CoA <=> 3-Methylcrotonyl-CoA + Acetyl-CoA (R08095, EC 2.3.1.16). Catalysed by acetyl-CoA acyltransferase: BB28_04540.
- O-Phospho-L-serine <=> 3-Phosphonooxypyruvate. O-Phospho-L-serine + 2-Oxoglutarate <=> 3-Phosphonooxypyruvate + L-Glutamate (R04173, EC 2.6.1.52). Catalysed by phosphoserine aminotransferase: BB28_04195.
- 2,3,4,5-Tetrahydrodipicolinate <=> (2S,4S)-4-Hydroxy-2,3,4,5-tetrahydrodipicolinate. 2,3,4,5-Tetrahydrodipicolinate + NAD+ + H2O <=> (2S,4S)-4-Hydroxy-2,3,4,5-tetrahydrodipicolinate + NADH + H+ (R04198, EC 1.17.1.8). Catalysed by 4-hydroxy-tetrahydrodipicolinate reductase: BB28_03485.
- 2,3,4,5-Tetrahydrodipicolinate <=> (2S,4S)-4-Hydroxy-2,3,4,5-tetrahydrodipicolinate. 2,3,4,5-Tetrahydrodipicolinate + NADP+ + H2O <=> (2S,4S)-4-Hydroxy-2,3,4,5-tetrahydrodipicolinate + NADPH + H+ (R04199, EC 1.17.1.8). Catalysed by 4-hydroxy-tetrahydrodipicolinate reductase: BB28_03485.
- Protoanemonin <=> cis-Acetylacrylate. Protoanemonin + H2O <=> cis-Acetylacrylate (R05510, EC 3.1.1.45). Catalysed by carboxymethylenebutenolidase: BB28_16110.
- 2,3,4,5-Tetrahydrodipicolinate <=> N-Succinyl-2-L-amino-6-oxoheptanedioate. Succinyl-CoA + 2,3,4,5-Tetrahydrodipicolinate + H2O <=> CoA + N-Succinyl-2-L-amino-6-oxoheptanedioate (R04365, EC 2.3.1.117). Catalysed by 2,3,4,5-tetrahydropyridine-2,6-dicarboxylate N-succinyltransferase: BB28_06585.
- N-Succinyl-LL-2,6-diaminoheptanedioate <=> N-Succinyl-2-L-amino-6-oxoheptanedioate. N-Succinyl-LL-2,6-diaminoheptanedioate + 2-Oxoglutarate <=> N-Succinyl-2-L-amino-6-oxoheptanedioate + L-Glutamate (R04475, EC 2.6.1.17). Catalysed by acetylornithine/N-succinyldiaminopimelate aminotransferase: BB28_11730; N-succinyldiaminopimelate aminotransferase: BB28_03945.
- cis-4-Carboxymethylenebut-2-en-4-olide <=> 2-Maleylacetate. cis-4-Carboxymethylenebut-2-en-4-olide + H2O <=> 2-Maleylacetate (R03893, EC 3.1.1.45). Catalysed by carboxymethylenebutenolidase: BB28_16110.
- Parathion <=> Paraoxon. Parathion + [Reduced NADPH---hemoprotein reductase] + Oxygen <=> Paraoxon + [Oxidized NADPH---hemoprotein reductase] + Sulfur + H2O (R05259, EC 1.14.14.1). Catalysed by cytochrome P450 / NADPH-cytochrome P450 reductase: BB28_22565.
- Chloroacetaldehyde <=> Chloroacetic acid. Chloroacetaldehyde + NAD+ + H2O <=> Chloroacetic acid + NADH + H+ (R05286, EC 1.2.1.3). Catalysed by aldehyde dehydrogenase (NAD+): BB28_06045, BB28_22945, BB28_23505.
- Chloroacetic acid <=> Glycolate. Chloroacetic acid + H2O <=> Glycolate + Hydrochloric acid (R05287, EC 3.8.1.2). Catalysed by 2-haloacid dehalogenase: BB28_14330.
- trans-3-Chloro-2-propene-1-ol <=> trans-3-Chloroallyl aldehyde. trans-3-Chloro-2-propene-1-ol + NAD+ <=> trans-3-Chloroallyl aldehyde + NADH + H+ (R05233, EC 1.1.1.1). Catalysed by S-(hydroxymethyl)glutathione dehydrogenase / alcohol dehydrogenase: BB28_23280.
- trans-3-Chloroallyl aldehyde <=> trans-3-Chloroacrylic acid. trans-3-Chloroallyl aldehyde + H2O <=> trans-3-Chloroacrylic acid + 2 H+ (R05237, EC 1.2.1.3). Catalysed by aldehyde dehydrogenase (NAD+): BB28_06045, BB28_22945, BB28_23505.
- cis-3-Chloro-2-propene-1-ol <=> cis-3-Chloroallyl aldehyde. cis-3-Chloro-2-propene-1-ol + NAD+ <=> cis-3-Chloroallyl aldehyde + NADH + H+ (R05234, EC 1.1.1.1). Catalysed by S-(hydroxymethyl)glutathione dehydrogenase / alcohol dehydrogenase: BB28_23280.
- cis-3-Chloroallyl aldehyde <=> cis-3-Chloroacrylic acid. cis-3-Chloroallyl aldehyde + H2O <=> cis-3-Chloroacrylic acid + 2 H+ (R05238, EC 1.2.1.3). Catalysed by aldehyde dehydrogenase (NAD+): BB28_06045, BB28_22945, BB28_23505.
- Benzoylacetyl-CoA <=> Benzoyl-CoA. Benzoylacetyl-CoA + CoA <=> Benzoyl-CoA + Acetyl-CoA (R05506, EC 2.3.1.16). Catalysed by acetyl-CoA acyltransferase: BB28_04540.
- 3-(3-Hydroxyphenyl)propanoic acid <=> 3-(2,3-Dihydroxyphenyl)propanoate. 3-(3-Hydroxyphenyl)propanoic acid + Oxygen + NADH + H+ <=> 3-(2,3-Dihydroxyphenyl)propanoate + H2O + NAD+ (R06786, EC 1.14.13.127). Catalysed by 3-(3-hydroxy-phenyl)propionate hydroxylase: BB28_12825.
- Phenylpropanoate <=> cis-3-(Carboxy-ethyl)-3,5-cyclo-hexadiene-1,2-diol. Phenylpropanoate + Oxygen + NADH + H+ <=> cis-3-(Carboxy-ethyl)-3,5-cyclo-hexadiene-1,2-diol + NAD+ (R06782, EC 1.14.12.19). Catalysed by 3-phenylpropionate/trans-cinnamate dioxygenase ferredoxin reductase component: BB28_20010.
- cis-2-Chloro-4-carboxymethylenebut-2-en-1,4-olide <=> 2-Chloromaleylacetate. cis-2-Chloro-4-carboxymethylenebut-2-en-1,4-olide + H2O <=> 2-Chloromaleylacetate (R05511, EC 3.1.1.45). Catalysed by carboxymethylenebutenolidase: BB28_16110.
- trans-4-Carboxymethylenebut-2-en-4-olide <=> 2-Maleylacetate. trans-4-Carboxymethylenebut-2-en-4-olide + H2O <=> 2-Maleylacetate (R06838, EC 3.1.1.45). Catalysed by carboxymethylenebutenolidase: BB28_16110.
- Urea-1-carboxylate <=> CO2. Urea-1-carboxylate + H2O <=> 2 CO2 + 2 Ammonia (R00005, EC 3.5.1.54). Catalysed by allophanate hydrolase: BB28_08515.
- Biuret <=> Urea-1-carboxylate. Biuret + H2O <=> Urea-1-carboxylate + Ammonia (R05563, EC 3.5.1.84). Catalysed by biuret amidohydrolase: BB28_17445.
- (R)-Limonene <=> Limonene-1,2-epoxide. (R)-Limonene + NADH + Oxygen + H+ <=> Limonene-1,2-epoxide + NAD+ + H2O (R06398, EC 1.14.13.107). Catalysed by limonene 1,2-monooxygenase: BB28_02480.
- Limonene-1,2-epoxide <=> Limonene-1,2-diol. Limonene-1,2-epoxide + H2O <=> Limonene-1,2-diol (R05784, EC 3.3.2.8). Catalysed by limonene-1,2-epoxide hydrolase: BB28_15440, BB28_16910.
- 2,5-Dichloro-carboxymethylenebut-2-en-4-olide <=> 2,5-Dichloro-4-oxohex-2-enedioate. 2,5-Dichloro-carboxymethylenebut-2-en-4-olide + H2O <=> 2,5-Dichloro-4-oxohex-2-enedioate (R06835, EC 3.1.1.45). Catalysed by carboxymethylenebutenolidase: BB28_16110.
- 4'-Hydroxyacetophenone <=> 4-Hydroxyphenyl acetate. 4'-Hydroxyacetophenone + NADPH + H+ + Oxygen <=> 4-Hydroxyphenyl acetate + NADP+ + H2O (R06892, EC 1.14.13.84). Catalysed by 4-hydroxyacetophenone monooxygenase: BB28_00510.
- 1-Hydroxymethylnaphthalene <=> 1-Naphthaldehyde. 1-Hydroxymethylnaphthalene + NAD+ <=> 1-Naphthaldehyde + NADH + H+ (R06917, EC 1.1.1.1). Catalysed by S-(hydroxymethyl)glutathione dehydrogenase / alcohol dehydrogenase: BB28_23280.
- (2-Naphthyl)methanol <=> 2-Naphthaldehyde. (2-Naphthyl)methanol + NAD+ <=> 2-Naphthaldehyde + NADH + H+ (R06927, EC 1.1.1.1). Catalysed by S-(hydroxymethyl)glutathione dehydrogenase / alcohol dehydrogenase: BB28_23280.
- 2-Phenylacetamide <=> Phenylacetic acid. 2-Phenylacetamide + H2O <=> Phenylacetic acid + Ammonia (R02540, EC 3.5.1.4). Catalysed by amidase: BB28_03470, BB28_09105.
- Benzamide <=> Benzoate. Benzamide + H2O <=> Benzoate + Ammonia (R05590, EC 3.5.1.4). Catalysed by amidase: BB28_03470, BB28_09105.
- Trinitrotoluene <=> 4-Hydroxylamino-2,6-dinitrotoluene. Trinitrotoluene + 2 NADPH + 2 H+ <=> 4-Hydroxylamino-2,6-dinitrotoluene + 2 NADP+ + H2O (R08014, EC 1.-.-.-). Catalysed by N-ethylmaleimide reductase: BB28_04790.
- Trinitrotoluene <=> 4-Hydroxylamino-2,6-dinitrotoluene. Trinitrotoluene + 2 NADH + 2 H+ <=> 4-Hydroxylamino-2,6-dinitrotoluene + 2 NAD+ + H2O (R08017, EC 1.-.-.-). Catalysed by N-ethylmaleimide reductase: BB28_04790.
- Trinitrotoluene <=> 2-Hydroxylamino-4,6-dinitrotoluene. Trinitrotoluene + 2 NADH + 2 H+ <=> 2-Hydroxylamino-4,6-dinitrotoluene + 2 NAD+ + H2O (R08042, EC 1.-.-.-). Catalysed by N-ethylmaleimide reductase: BB28_04790.
- Links (R)-(+)-Citronellal and Citronellate. (R)-(+)-Citronellal + NAD+ + H2O <=> Citronellate + NADH + H+ (R08087, EC 1.2.1.-). Catalysed by citronellol/citronellal dehydrogenase: BB28_20325.
- Citronellyl-CoA <=> Geranoyl-CoA. Citronellyl-CoA + Acceptor <=> Geranoyl-CoA + Reduced acceptor (R08089, EC 1.3.99.-). Catalysed by citronellyl-CoA dehydrogenase: BB28_09555.
- Links (S)-(-)-Citronellal and Citronellate. (S)-(-)-Citronellal + NAD+ + H2O <=> Citronellate + NADH + H+ (R08096, EC 1.2.1.-). Catalysed by citronellol/citronellal dehydrogenase: BB28_20325.
- 5-Fluoromuconolactone <=> 2-Maleylacetate. 5-Fluoromuconolactone + H2O <=> 2-Maleylacetate + Hydrofluoric acid (R08120, EC 3.1.1.45). Catalysed by carboxymethylenebutenolidase: BB28_16110.
- 4-Fluoromuconolactone <=> 2-Maleylacetate. 4-Fluoromuconolactone + H2O <=> 2-Maleylacetate + Hydrofluoric acid (R08121, EC 3.1.1.45). Catalysed by carboxymethylenebutenolidase: BB28_16110.
- 2,3,5-Trichlorodienelactone <=> 2,3,5-Trichloromaleylacetate. 2,3,5-Trichlorodienelactone + H2O <=> 2,3,5-Trichloromaleylacetate (R09136, EC 3.1.1.45). Catalysed by carboxymethylenebutenolidase: BB28_16110.
- 3-Chloro-2-methyldienelactone <=> 3-Chloro-2-methylmaleylacetate. 3-Chloro-2-methyldienelactone + H2O <=> 3-Chloro-2-methylmaleylacetate (R09220, EC 3.1.1.45). Catalysed by carboxymethylenebutenolidase: BB28_16110.
- 2-Chloro-5-methyl-cis-dienelactone <=> 2-Chloro-5-methylmaleylacetate. 2-Chloro-5-methyl-cis-dienelactone + H2O <=> 2-Chloro-5-methylmaleylacetate (R09222, EC 3.1.1.45). Catalysed by carboxymethylenebutenolidase: BB28_16110.
- (S)-Limonene <=> (4S)-Limonene-1,2-epoxide. (S)-Limonene + NADH + H+ + Oxygen <=> (4S)-Limonene-1,2-epoxide + NAD+ + H2O (R09385, EC 1.14.13.107). Catalysed by limonene 1,2-monooxygenase: BB28_02480.
- (4S)-Limonene-1,2-epoxide <=> (1R,2R,4S)-Limonene-1,2-diol. (4S)-Limonene-1,2-epoxide + H2O <=> (1R,2R,4S)-Limonene-1,2-diol (R09387, EC 3.3.2.8). Catalysed by limonene-1,2-epoxide hydrolase: BB28_15440, BB28_16910.
- (S)-Limonene <=> (4S)-Limonene-1,2-epoxide. (S)-Limonene + NADPH + Oxygen + H+ <=> (4S)-Limonene-1,2-epoxide + NADP+ + H2O (R09389, EC 1.14.13.107). Catalysed by limonene 1,2-monooxygenase: BB28_02480.
- (R)-Limonene <=> Limonene-1,2-epoxide. (R)-Limonene + NADPH + Oxygen + H+ <=> Limonene-1,2-epoxide + NADP+ + H2O (R09393, EC 1.14.13.107). Catalysed by limonene 1,2-monooxygenase: BB28_02480.
- (R)-Lactate <=> Methylglyoxal. (R)-Lactate <=> Methylglyoxal + H2O (R09796, EC 4.2.1.130). Catalysed by D-lactate dehydratase / protein deglycase: BB28_10055.
- 5alpha-Androstane-3,17-dione <=> Androstenedione. 5alpha-Androstane-3,17-dione + Acceptor <=> Androstenedione + Reduced acceptor (R01834, EC 1.3.99.5). Catalysed by 3-oxo-5alpha-steroid 4-dehydrogenase: BB28_02985.
- Links beta-Citronellol and (R)-(+)-Citronellal. beta-Citronellol + NAD+ <=> (R)-(+)-Citronellal + NADH + H+ (R10125, EC 1.1.1.-). Catalysed by citronellol/citronellal dehydrogenase: BB28_20325.
- Links (-)-Citronellol and (S)-(-)-Citronellal. (-)-Citronellol + NAD+ <=> (S)-(-)-Citronellal + NADH + H+ (R10126, EC 1.1.1.-). Catalysed by citronellol/citronellal dehydrogenase: BB28_20325.
- Methanesulfonic acid <=> Sulfite. Methanesulfonic acid + Reduced FMN + Oxygen <=> FMN + Sulfite + H2O + Formaldehyde (R10206, EC 1.14.14.34, 1.14.14.5). Catalysed by alkanesulfonate monooxygenase: BB28_11165.
- 2-Aminoethylphosphonate <=> Phosphonoacetaldehyde. 2-Aminoethylphosphonate + Oxygen + H2O <=> Phosphonoacetaldehyde + Ammonia + Hydrogen peroxide (R13389, EC 1.5.3.27). Catalysed by 2-(methylaminoethyl)phosphonate oxidase: BB28_07480.
- 3,24-Dioxocholest-4-en-26-oyl-CoA <=> 3-Oxochol-4-en-24-oyl-CoA. 3,24-Dioxocholest-4-en-26-oyl-CoA + CoA <=> 3-Oxochol-4-en-24-oyl-CoA + Propanoyl-CoA (R13467, EC 2.3.1.16). Catalysed by acetyl-CoA acyltransferase: BB28_04540.
- 3-Oxochol-4-en-24-oyl-CoA <=> 3-Oxochol-4,22-dien-24-oyl-CoA. 3-Oxochol-4-en-24-oyl-CoA + Acceptor <=> 3-Oxochol-4,22-dien-24-oyl-CoA + Reduced acceptor (R13468, EC 1.3.99.-). Catalysed by 3-oxochol-4-en-24-oyl-CoA dehydrogenase: BB28_02760.
- 3,22-Dioxochol-4-en-24-oyl-CoA <=> 3-Oxopregnene-20-carboxyl-CoA. 3,22-Dioxochol-4-en-24-oyl-CoA + CoA <=> 3-Oxopregnene-20-carboxyl-CoA + Acetyl-CoA (R13471, EC 2.3.1.16). Catalysed by acetyl-CoA acyltransferase: BB28_04540.
- 3-Oxo-4,17-pregnadiene-20-carboxyl-CoA <=> 17-Hydroxy-3-oxo-4-pregnene-20-carboxyl-CoA. 3-Oxo-4,17-pregnadiene-20-carboxyl-CoA + H2O <=> 17-Hydroxy-3-oxo-4-pregnene-20-carboxyl-CoA (R13473, EC 4.2.1.-). Catalysed by 3-oxo-4,17-pregnadiene-20-carboxyl-CoA hydratase alpha subunit: BB28_02950; 3-oxo-4,17-pregnadiene-20-carboxyl-CoA hydratase beta subunit: BB28_02955.
- 17-Hydroxy-3-oxo-4-pregnene-20-carboxyl-CoA <=> Androstenedione. 17-Hydroxy-3-oxo-4-pregnene-20-carboxyl-CoA <=> Androstenedione + Propanoyl-CoA (R13474, EC 4.1.3.-). Catalysed by 17-hydroxy-3-oxo-4-pregnene-20-carboxyl-CoA lyase: BB28_02960.
- (2E)-3-[(3aS,4S,5R,7aS)-5-Hydroxy-7a-methyl-1-oxooctahydro-1H-inden-4-yl]prop-2-enoyl-CoA <=> 3-[(3aS,4S,5R,7aS)-5-Hydroxy-7a-methyl-1-oxooctahydro-1H-inden-4-yl]-3-hydroxypropanoyl-CoA. (2E)-3-[(3aS,4S,5R,7aS)-5-Hydroxy-7a-methyl-1-oxooctahydro-1H-inden-4-yl]prop-2-enoyl-CoA + H2O <=> 3-[(3aS,4S,5R,7aS)-5-Hydroxy-7a-methyl-1-oxooctahydro-1H-inden-4-yl]-3-hydroxypropanoyl-CoA (R13477, EC 4.2.1.-). Catalysed by enoyl-CoA hydratase: BB28_23490.
- 3-[(3aS,4S,5R,7aS)-5-Hydroxy-7a-methyl-1-oxooctahydro-1H-inden-4-yl]-3-oxopropanoyl-CoA <=> (3aS,4S,5R,7aS)-5-Hydroxy-7a-methyl-1-oxooctahydro-1H-indene-4-carboxyl-CoA + Acetyl-CoA. 3-[(3aS,4S,5R,7aS)-5-Hydroxy-7a-methyl-1-oxooctahydro-1H-inden-4-yl]-3-oxopropanoyl-CoA + CoA <=> (3aS,4S,5R,7aS)-5-Hydroxy-7a-methyl-1-oxooctahydro-1H-indene-4-carboxyl-CoA + Acetyl-CoA (R13479, EC 2.3.1.16). Catalysed by acetyl-CoA acyltransferase: BB28_04540.
- (3aS,4S,5R,7aS)-5-Hydroxy-7a-methyl-1-oxooctahydro-1H-indene-4-carboxyl-CoA <=> (7aS)-7a-Methyl-1,5-dioxo-2,3,5,6,7,7a-hexahydro-1H-indene-4-carboxyl-CoA (R13480). Catalysed by hydroxylacyl dehydrogenase: BB28_02855; acyl-CoA dehydrogenase: BB28_02885.
- (3R)-2-(2-carboxyethyl)-3-methyl-6-oxocyclohex-1-ene-1-carboxyl-CoA <=> 9-Carboxy-6-methyl-3,7-dioxononanoyl-CoA. (3R)-2-(2-carboxyethyl)-3-methyl-6-oxocyclohex-1-ene-1-carboxyl-CoA + H2O <=> 9-Carboxy-6-methyl-3,7-dioxononanoyl-CoA (R13482, EC 4.1.-.-). Catalysed by COCHEA-CoA hydrolase alpha subunit: BB28_02895; COCHEA-CoA hydrolase beta subunit: BB28_02890.
- 9-Carboxy-6-methyl-3,7-dioxononanoyl-CoA <=> 7-Carboxy-4-methyl-5-oxoheptanoyl-CoA. 9-Carboxy-6-methyl-3,7-dioxononanoyl-CoA + CoA <=> 7-Carboxy-4-methyl-5-oxoheptanoyl-CoA + Acetyl-CoA (R13483, EC 2.3.1.16). Catalysed by acetyl-CoA acyltransferase: BB28_04540.
- Guanidine <=> Carboxyguanidine. ATP + Guanidine + HCO3- <=> ADP + Orthophosphate + Carboxyguanidine (R13626, EC 6.3.4.26). Catalysed by urea/guanidine carboxylase: BB28_21080.
- Carboxyguanidine <=> Urea-1-carboxylate. Carboxyguanidine + H2O <=> Urea-1-carboxylate + Ammonia (R13628, EC 3.5.1.140). Catalysed by carboxyguanidine deiminase: BB28_21070; carboxyguanidine deiminase: BB28_21075.

Other genes on the map
- BB28_03935: alpha-methylacyl-CoA racemase [K01796; EC 5.1.99.4]
- BB28_23560: methylisocitrate lyase [K03417; EC 4.1.3.30]
- BB28_05290: dimethylsulfone monooxygenase [K17228; EC 1.14.14.35]
- BB28_02940: 3-oxo-4-pregnene-20-carboxyl-CoA dehydrogenase alpha subunit [K22821; EC 1.3.99.-]
- BB28_02945: 3-oxo-4-pregnene-20-carboxyl-CoA dehydrogenase beta subunit [K22822; EC 1.3.99.-]
- BB28_02830: 5OH-HIP-CoA dehydrogenase [K28221; EC 1.3.99.-]
- BB28_02910: 3-hydroxyl acyl-CoA dehydrogenase [K28225; EC 1.1.-.-]
- BB28_02900: HIEC-CoA hydrolase [K28227; EC 4.1.-.-]
- BB28_02840: acyl-CoA dehydrogenase [K28230; EC 1.3.99.-]

Name of this pathway: Microbial metabolism in diverse environments - Mycobacteroides chelonae
KEGG pathway mche01120

Modules complete in this genome
- Ectoine biosynthesis, aspartate => ectoine (M00033)
- Pentose phosphate pathway (Pentose phosphate cycle) (M00004)
- Pentose phosphate pathway, oxidative phase, glucose-6P => ribulose-5P (M00006)
- Pentose phosphate pathway, non-oxidative phase, fructose-6P => ribose-5P (M00007)
- Assimilatory sulfate reduction, sulfate => H2S (M00176)
- Phosphate acetyltransferase-acetate kinase pathway, acetyl-CoA => acetate (M00579)
- Methylcitrate cycle (M00982)

Related pathways
- Glycolysis / Gluconeogenesis; Citrate cycle (TCA cycle); Pentose phosphate pathway; Fructose and mannose metabolism; Ascorbate and aldarate metabolism; Purine metabolism; Glycine, serine and threonine metabolism; Lysine biosynthesis; Lysine degradation; Tyrosine metabolism; Phenylalanine metabolism; Chlorocyclohexane and chlorobenzene degradation; Benzoate degradation; Fluorobenzoate degradation; Inositol phosphate metabolism; Pyruvate metabolism; Dioxin degradation; Xylene degradation; Toluene degradation; Chloroalkane and chloroalkene degradation; Naphthalene degradation; Aminobenzoate degradation; Glyoxylate and dicarboxylate metabolism; Nitrotoluene degradation; Styrene degradation; Methane metabolism; Carbon fixation by Calvin cycle; Other carbon fixation pathways; Vitamin B6 metabolism; Nicotinate and nicotinamide metabolism; Atrazine degradation; Limonene degradation; Pinene, camphor and geraniol degradation; Nitrogen metabolism; Sulfur metabolism; Caprolactam degradation; Steroid degradation
